# Metabolic pathways - Bacillus smithii (part 5 of 7)
KEGG pathway bsm01100
Organism: Bacillus smithii (Prokaryotes > Bacteria > Bacilli > Bacillus)
Projected from a reference pathway through KEGG orthologs, so not all of it need apply to this organism.

Further reactions
  3-Oxo-OPC6-CoA <=> OPC4-CoA. OPC4-CoA + Acetyl-CoA <=> CoA + 3-Oxo-OPC6-CoA (R07895, EC 2.3.1.16). Catalysed by acetyl-CoA acyltransferase: BSM4216_3124.
  3-Oxo-OPC4-CoA <=> (+)-7-Isojasmonic acid CoA. (+)-7-Isojasmonic acid CoA + Acetyl-CoA <=> CoA + 3-Oxo-OPC4-CoA (R07899, EC 2.3.1.16). Catalysed by acetyl-CoA acyltransferase: BSM4216_3124.
  Pyruvate <=> Oxaloacetate. ATP + Pyruvate + HCO3- <=> ADP + Orthophosphate + Oxaloacetate (R00344, EC 6.4.1.1). Catalysed by pyruvate carboxylase: BSM4216_1443.
  2-Oxoglutarate <=> L-Glutamate. L-Glutamate + NADP+ + H2O <=> 2-Oxoglutarate + Ammonia + NADPH + H+ (R00248, EC 1.4.1.13). Catalysed by glutamate synthase (NADPH) large chain: BSM4216_0757; glutamate synthase (NADPH) small chain: BSM4216_0755.
  D-Erythrose 4-phosphate + Glycerone phosphate <=> Sedoheptulose 1,7-bisphosphate. Sedoheptulose 1,7-bisphosphate <=> Glycerone phosphate + D-Erythrose 4-phosphate (R01829, EC 4.1.2.13). Catalysed by fructose-bisphosphate aldolase, class II: BSM4216_3693.
  (S)-2,3,4,5-Tetrahydropyridine-2-carboxylate <=> L-2-Aminoadipate 6-semialdehyde. (S)-2,3,4,5-Tetrahydropyridine-2-carboxylate + H2O <=> L-2-Aminoadipate 6-semialdehyde (R02317, EC 1.4.1.18). Catalysed by lysine 6-dehydrogenase: BSM4216_3155.
  Hydroxypyruvate <=> D-Glycerate. D-Glycerate + NAD+ <=> Hydroxypyruvate + NADH + H+ (R01388, EC 1.1.1.26). Catalysed by glyoxylate reductase: BSM4216_1900.
  D-Glycerate <=> 2-Phospho-D-glycerate. D-Glycerate + ATP <=> 2-Phospho-D-glycerate + ADP (R08572, EC 2.7.1.165). Catalysed by glycerate 2-kinase: BSM4216_3321.
  Glycolate + Oxygen <=> Glyoxylate + Hydrogen peroxide (R00475, EC 1.1.3.15). Catalysed by glycolate dehydrogenase FAD-linked subunit: BSM4216_0353, BSM4216_2161; glycolate dehydrogenase iron-sulfur subunit: BSM4216_0354, BSM4216_2162.
  Uridine <=> alpha-D-Ribose 1-phosphate. Uridine + Orthophosphate <=> Uracil + alpha-D-Ribose 1-phosphate (R01876, EC 2.4.2.2). Catalysed by pyrimidine-nucleoside phosphorylase: BSM4216_2424.
  Guanosine <=> alpha-D-Ribose 1-phosphate. Guanosine + Orthophosphate <=> Guanine + alpha-D-Ribose 1-phosphate (R02147, EC 2.4.2.1). Catalysed by purine-nucleoside phosphorylase: BSM4216_2221; purine-nucleoside/S-methyl-5'-thioadenosine phosphorylase / adenosine deaminase: BSM4216_1497.
  2-Methoxy-6-all-trans-polyprenyl-1,4-benzoquinol <=> 5-Methoxy-2-methyl-3-(all-trans-polyprenyl)benzene-1,4-diol. S-Adenosyl-L-methionine + 2-Methoxy-6-all-trans-polyprenyl-1,4-benzoquinol <=> S-Adenosyl-L-homocysteine + 5-Methoxy-2-methyl-3-(all-trans-polyprenyl)benzene-1,4-diol (R09737, EC 2.1.1.201). Catalysed by demethylmenaquinone methyltransferase / 2-methoxy-6-polyprenyl-1,4-benzoquinol methylase: BSM4216_2342.
  Xylitol <=> D-Xylulose. Xylitol + NAD+ <=> D-Xylulose + NADH + H+ (R01896, EC 1.1.1.14). Catalysed by L-iditol 2-dehydrogenase: BSM4216_0316, BSM4216_0318.
  D-Xylulose <=> D-Xylulose 5-phosphate. ATP + D-Xylulose <=> ADP + D-Xylulose 5-phosphate (R01639, EC 2.7.1.17). Catalysed by xylulokinase: BSM4216_2137.
  Cob(II)yrinate a,c diamide <=> Adenosyl cobyrinate a,c diamide. 2 ATP + 2 Cob(II)yrinate a,c diamide + [Reduced NADPH---hemoprotein reductase] <=> 2 Triphosphate + 2 Adenosyl cobyrinate a,c diamide + [Oxidized NADPH---hemoprotein reductase] (R12184, EC 2.5.1.17). Catalysed by cob(I)alamin adenosyltransferase: BSM4216_0833.
  2-(1,2-Epoxy-1,2-dihydrophenyl)acetyl-CoA <=> 2-Oxepin-2(3H)-ylideneacetyl-CoA (R09837, EC 5.3.3.18). Catalysed by 2-(1,2-epoxy-1,2-dihydrophenyl)acetyl-CoA isomerase: BSM4216_1662.
  3-Oxo-5,6-dehydrosuberyl-CoA <=> 5-Carboxy-2-pentenoyl-CoA. 3-Oxo-5,6-dehydrosuberyl-CoA + CoA <=> 5-Carboxy-2-pentenoyl-CoA + Acetyl-CoA (R09839, EC 2.3.1.223). Catalysed by 2-(1,2-epoxy-1,2-dihydrophenyl)acetyl-CoA isomerase: BSM4216_1662.
  (3S)-3-Hydroxyadipyl-CoA <=> 3-Oxoadipyl-CoA. (3S)-3-Hydroxyadipyl-CoA + NAD+ <=> 3-Oxoadipyl-CoA + NADH + H+ (R06941, EC 1.1.1.157). Catalysed by 3-hydroxybutyryl-CoA dehydrogenase: BSM4216_1655, BSM4216_3705.
  3-Oxoadipyl-CoA <=> Succinyl-CoA. Succinyl-CoA + Acetyl-CoA <=> CoA + 3-Oxoadipyl-CoA (R00829, EC 2.3.1.16). Catalysed by acetyl-CoA acyltransferase: BSM4216_3124.
  L-Formylkynurenine <=> L-Kynurenine. L-Formylkynurenine + H2O <=> Formate + L-Kynurenine (R01959, EC 3.5.1.9). Catalysed by arylformamidase: BSM4216_2453.
  Anthraniloyl-CoA <=> 2-Methylquinolin-4-ol. Anthraniloyl-CoA + 2 Malonyl-CoA <=> 2-Methylquinolin-4-ol + 3 CO2 + 3 CoA (R12049, EC 2.3.1.-). Catalysed by acyl carrier protein: BSM4216_1546.
  Indoleglycerol phosphate <=> Indole. Indoleglycerol phosphate <=> Indole + D-Glyceraldehyde 3-phosphate (R02340, EC 4.2.1.20). Catalysed by tryptophan synthase alpha chain: BSM4216_2100; tryptophan synthase beta chain: BSM4216_2101.
  Acetate <=> Acetyl-CoA. ATP + Acetate + CoA <=> AMP + Diphosphate + Acetyl-CoA (R00235, EC 6.2.1.1). Catalysed by acetyl-CoA synthetase: BSM4216_2895, BSM4216_2909.
  2-Aminomuconate semialdehyde <=> 2-Aminomuconate. 2-Aminomuconate semialdehyde + NAD+ + H2O <=> 2-Aminomuconate + H+ + NADH (R03889, EC 1.2.1.32). Catalysed by aminomuconate-semialdehyde/2-hydroxymuconate-6-semialdehyde dehydrogenase: BSM4216_0945.
  5,10-Methylenetetrahydrofolate <=> 5-Methyltetrahydrofolate. 5-Methyltetrahydrofolate + NAD+ <=> 5,10-Methylenetetrahydrofolate + NADH + H+ (R07168, EC 1.5.1.54). Catalysed by methionine synthase / methylenetetrahydrofolate reductase (NADH): BSM4216_0751.
  2-Oxo-3-hydroxy-4-phosphobutanoate <=> O-Phospho-4-hydroxy-L-threonine. O-Phospho-4-hydroxy-L-threonine + 2-Oxoglutarate <=> 2-Oxo-3-hydroxy-4-phosphobutanoate + L-Glutamate (R05085, EC 2.6.1.52). Catalysed by phosphoserine aminotransferase: BSM4216_0449.
  Thiamin monophosphate <=> Thiamine. Thiamin monophosphate + H2O <=> Thiamine + Orthophosphate (R02135, EC 3.1.3.1, 3.1.3.100). Catalysed by alkaline phosphatase: BSM4216_3630; ribosome biogenesis GTPase / thiamine phosphate phosphatase: BSM4216_1533.
  Thiamine <=> Thiamin diphosphate. ATP + Thiamine <=> AMP + Thiamin diphosphate (R00619, EC 2.7.6.2). Catalysed by thiamine pyrophosphokinase: BSM4216_1535.
  UDP-N-acetyl-alpha-D-glucosamine <=> UDP-2-acetamido-2,6-dideoxy-beta-L-arabino-hexos-4-ulose. UDP-N-acetyl-alpha-D-glucosamine <=> UDP-2-acetamido-2,6-dideoxy-beta-L-arabino-hexos-4-ulose + H2O (R09697, EC 4.2.1.115). Catalysed by UDP-N-acetylglucosamine 4,6-dehydratase: BSM4216_3298.
  2-trans,6-trans-Farnesal <=> Farnesoic acid. 2-trans,6-trans-Farnesal + NAD+ + H2O <=> Farnesoic acid + NADH + H+ (R08146, EC 1.2.1.3). Catalysed by aldehyde dehydrogenase (NAD+): BSM4216_1665.
  L-Threonine <=> 2-Oxobutanoate. L-Threonine <=> 2-Oxobutanoate + Ammonia (R00996, EC 4.3.1.19). Catalysed by threonine dehydratase: BSM4216_3754.
  7,8-Dihydroneopterin 3'-triphosphate <=> 6-Pyruvoyltetrahydropterin. 7,8-Dihydroneopterin 3'-triphosphate <=> 6-Pyruvoyltetrahydropterin + Triphosphate (R04286, EC 4.2.3.12). Catalysed by 6-pyruvoyltetrahydropterin/6-carboxytetrahydropterin synthase: BSM4216_1305.
  Ammonia <=> L-Glutamine. ATP + L-Glutamate + Ammonia <=> ADP + Orthophosphate + L-Glutamine (R00253, EC 6.3.1.2). Catalysed by glutamine synthetase: BSM4216_2011.
  (2R)-O-Phospho-3-sulfolactate <=> (2R)-3-Sulfolactate. (2R)-O-Phospho-3-sulfolactate + H2O <=> (2R)-3-Sulfolactate + Orthophosphate (R05789, EC 3.1.3.71). Catalysed by 2-phosphosulfolactate phosphatase: BSM4216_1661.
  (2R)-3-Sulfolactate <=> 3-Sulfopyruvate. (2R)-3-Sulfolactate + NAD+ <=> 3-Sulfopyruvate + NADH + H+ (R07136, EC 1.1.1.37). Catalysed by malate dehydrogenase: BSM4216_2849.
  L-Aspartate 4-semialdehyde <=> L-2,4-Diaminobutanoate. L-Glutamate + L-Aspartate 4-semialdehyde <=> 2-Oxoglutarate + L-2,4-Diaminobutanoate (R06977, EC 2.6.1.76). Catalysed by diaminobutyrate-2-oxoglutarate transaminase: BSM4216_1260.
  Propanoyl-CoA <=> Propenoyl-CoA. Electron-transferring flavoprotein + Propanoyl-CoA <=> Reduced electron-transferring flavoprotein + Propenoyl-CoA (R04432, EC 1.3.8.1). Catalysed by butyryl-CoA dehydrogenase: BSM4216_3703.
  3-Oxopropanoate <=> Acetyl-CoA. 3-Oxopropanoate + CoA + NAD+ <=> Acetyl-CoA + CO2 + NADH + H+ (R00705, EC 1.2.1.18, 1.2.1.27). Catalysed by malonate-semialdehyde dehydrogenase (acetylating) / methylmalonate-semialdehyde dehydrogenase: BSM4216_1803.
  3-Oxopropanoate <=> Acetyl-CoA. 3-Oxopropanoate + CoA + NADP+ <=> Acetyl-CoA + CO2 + NADPH + H+ (R00706, EC 1.2.1.18). Catalysed by malonate-semialdehyde dehydrogenase (acetylating) / methylmalonate-semialdehyde dehydrogenase: BSM4216_1803.
  O-Phospho-L-homoserine <=> L-Threonine. O-Phospho-L-homoserine + H2O <=> L-Threonine + Orthophosphate (R01466, EC 4.2.3.1). Catalysed by threonine synthase: BSM4216_2110.
  Ascorbate <=> L-Ascorbate 6-phosphate. Protein N(pi)-phospho-L-histidine + Ascorbate <=> Protein histidine + L-Ascorbate 6-phosphate (R07671, EC 2.7.1.194). Catalysed by ascorbate PTS system EIIB component: BSM4216_3160; ascorbate PTS system EIIC component: BSM4216_3159.
  L-Ribulose 5-phosphate <=> D-Xylulose 5-phosphate (R05850, EC 5.1.3.4). Catalysed by L-ribulose-5-phosphate 4-epimerase: BSM4216_0426.
  L-Serine <=> Pyruvate. L-Serine <=> Pyruvate + Ammonia (R00220, EC 4.3.1.19). Catalysed by threonine dehydratase: BSM4216_3754.
  3-Aminopropanal <=> beta-Alanine. 3-Aminopropanal + NAD+ + H2O <=> beta-Alanine + NADH + H+ (R00904, EC 1.2.1.3). Catalysed by aldehyde dehydrogenase (NAD+): BSM4216_1665.
  Decaprenol phosphate + UDP-N-acetyl-D-glucosamine <=> GlcNAc-pyrophosphoryldecaprenol. UDP-N-acetyl-D-glucosamine + Decaprenol phosphate <=> UMP + GlcNAc-pyrophosphoryldecaprenol (R12075, EC 2.7.8.35). Catalysed by UDP-GlcNAc:undecaprenyl-phosphate/decaprenyl-phosphate GlcNAc-1-phosphate transferase: BSM4216_0471.
  1D-myo-Inositol 3-phosphate <=> myo-Inositol. 1D-myo-Inositol 3-phosphate + H2O <=> myo-Inositol + Orthophosphate (R01187, EC 3.1.3.25). Catalysed by myo-inositol-1(or 4)-monophosphatase: BSM4216_1428.
  N4-Acetylaminobutanal <=> 4-Acetamidobutanoate. N4-Acetylaminobutanal + NAD+ + H2O <=> 4-Acetamidobutanoate + NADH + H+ (R05050, EC 1.2.1.3). Catalysed by aldehyde dehydrogenase (NAD+): BSM4216_1665.
  1-Acyl-sn-glycerol 3-phosphate <=> Phosphatidate. Phosphatidate + CoA <=> 1-Acyl-sn-glycerol 3-phosphate + Acyl-CoA (R02241, EC 2.3.1.51). Catalysed by 1-acyl-sn-glycerol-3-phosphate acyltransferase: BSM4216_0327, BSM4216_2362.
  2,5-Dioxopentanoate <=> 2-Oxoglutarate. 2,5-Dioxopentanoate + NADP+ + H2O <=> 2-Oxoglutarate + NADPH + H+ (R00264, EC 1.2.1.3). Catalysed by aldehyde dehydrogenase (NAD+): BSM4216_1665.
  (S)-1-Pyrroline-5-carboxylate <=> L-Proline. L-Proline + NAD+ <=> (S)-1-Pyrroline-5-carboxylate + NADH + H+ (R01248, EC 1.5.1.2). Catalysed by pyrroline-5-carboxylate reductase: BSM4216_2448.
  alpha-D-Glucose 6-phosphate <=> D-Glucose 1-phosphate. D-Glucose 1-phosphate <=> alpha-D-Glucose 6-phosphate (R00959, EC 5.4.2.2). Catalysed by phosphoglucomutase: BSM4216_0666.
  Phosphatidate <=> CDP-diacylglycerol. CTP + Phosphatidate <=> Diphosphate + CDP-diacylglycerol (R01799, EC 2.7.7.41). Catalysed by phosphatidate cytidylyltransferase: BSM4216_1615.
  L-Arogenate <=> L-Phenylalanine. L-Arogenate <=> L-Phenylalanine + H2O + CO2 (R00691, EC 4.2.1.51). Catalysed by prephenate dehydratase: BSM4216_2734.
  Betaine aldehyde <=> Betaine. Betaine aldehyde + NAD+ + H2O <=> Betaine + NADH + 2 H+ (R02565, EC 1.2.1.8). Catalysed by betaine-aldehyde dehydrogenase: BSM4216_3188.
  Betaine aldehyde <=> Betaine. Betaine aldehyde + NADP+ + H2O <=> Betaine + NADPH + 2 H+ (R02566, EC 1.2.1.8). Catalysed by betaine-aldehyde dehydrogenase: BSM4216_3188.
  Nitrite <=> Ammonia. Ammonia + 2 H2O + 6 Oxidized ferredoxin <=> Nitrite + 6 Reduced ferredoxin + 6 H+ (R00790, EC 1.7.7.1). Catalysed by ferredoxin-nitrite reductase: BSM4216_1926.
  Hexadecanoic acid <=> Palmitoyl-CoA. ATP + Hexadecanoic acid + CoA <=> AMP + Palmitoyl-CoA + Diphosphate (R01280, EC 6.2.1.3). Catalysed by long-chain-fatty-acid---CoA ligase: BSM4216_1653, BSM4216_2816.
  D-Ribose 5-phosphate <=> 5-Phospho-alpha-D-ribose 1-diphosphate. ATP + D-Ribose 5-phosphate <=> AMP + 5-Phospho-alpha-D-ribose 1-diphosphate (R01049, EC 2.7.6.1). Catalysed by ribose-phosphate pyrophosphokinase: BSM4216_0058.
  D-Ribose 5-phosphate + D-Glyceraldehyde 3-phosphate + L-Glutamine <=> Pyridoxal phosphate. D-Ribose 5-phosphate + D-Glyceraldehyde 3-phosphate + L-Glutamine <=> Pyridoxal phosphate + L-Glutamate + 3 H2O + Orthophosphate (R10089, EC 4.3.3.6). Catalysed by pyridoxal 5'-phosphate synthase pdxS subunit: BSM4216_0013; pyridoxal 5'-phosphate synthase pdxT subunit: BSM4216_0014.
  2-Oxoadipate <=> Glutaryl-CoA. 2-Oxoadipate + CoA + NAD+ <=> Glutaryl-CoA + CO2 + NADH + H+ (R01933, EC 1.2.1.-). Catalysed by dihydrolipoyl dehydrogenase: BSM4216_0609, BSM4216_1418, BSM4216_2491; 2-oxoglutarate dehydrogenase E2 component (dihydrolipoamide succinyltransferase): BSM4216_2094.
  Cadaverine <=> N-Hydroxycadaverine. Cadaverine + FADH2 + Oxygen <=> N-Hydroxycadaverine + FAD + H2O (R13598, EC 1.14.13.-). Catalysed by putrescine/cadaverine/1,3-diaminopropane N-hydroxylase: BSM4216_1264.
  Sulfoacetaldehyde <=> 2-Hydroxyethanesulfonate. 2-Hydroxyethanesulfonate + NAD+ <=> Sulfoacetaldehyde + NADH + H+ (R13009, EC 1.1.1.433). Catalysed by sulfoacetaldehyde reductase (NADH): BSM4216_2470.
  Malonyl-[acyl-carrier protein] + Hexadecanoyl-[acp] <=> 3-Oxostearoyl-[acp]. Hexadecanoyl-[acp] + Malonyl-[acyl-carrier protein] <=> 3-Oxostearoyl-[acp] + Acyl-carrier protein + CO2 (R07762, EC 2.3.1.179). Catalysed by 3-oxoacyl-[acyl-carrier-protein] synthase II: BSM4216_1074.
  3-Oxostearoyl-[acp] <=> (3R)-3-Hydroxyoctadecanoyl-[acyl-carrier protein]. 3-Oxostearoyl-[acp] + NADPH + H+ <=> (3R)-3-Hydroxyoctadecanoyl-[acyl-carrier protein] + NADP+ (R07763, EC 1.1.1.100). Catalysed by 3-oxoacyl-[acyl-carrier protein] reductase: BSM4216_1373, BSM4216_1545, BSM4216_1812, BSM4216_2053, BSM4216_2213, BSM4216_3266.
  (2E)-Octadecenoyl-[acp] <=> Octadecanoyl-[acyl-carrier protein]. (2E)-Octadecenoyl-[acp] + NADH + H+ <=> Octadecanoyl-[acyl-carrier protein] + NAD+ (R07765, EC 1.3.1.9). Catalysed by enoyl-[acyl-carrier protein] reductase I: BSM4216_1131.
  Retinol <=> Retinal. Retinol + NAD+ <=> Retinal + NADH + H+ (R02124, EC 1.1.1.1). Catalysed by alcohol dehydrogenase, propanol-preferring: BSM4216_0410, BSM4216_0631, BSM4216_1809.
  CoA <=> Acyl-carrier protein. CoA + Apo-[acyl-carrier protein] <=> Adenosine 3',5'-bisphosphate + Acyl-carrier protein (R01625, EC 2.7.8.7). Catalysed by holo-[acyl-carrier protein] synthase: BSM4216_3520.
  Acetoacetyl-CoA <=> Acetoacetate. Succinyl-CoA + Acetoacetate <=> Succinate + Acetoacetyl-CoA (R00410, EC 2.8.3.5). Catalysed by 3-oxoacid CoA-transferase subunit A: BSM4216_0881; 3-oxoacid CoA-transferase subunit B: BSM4216_0882.
  Acetoacetyl-CoA <=> (S)-3-Hydroxybutanoyl-CoA. (S)-3-Hydroxybutanoyl-CoA + NADP+ <=> Acetoacetyl-CoA + NADPH + H+ (R01976, EC 1.1.1.157). Catalysed by 3-hydroxybutyryl-CoA dehydrogenase: BSM4216_1655, BSM4216_3705.
  3-Oxopropanoate <=> beta-Alanine. beta-Alanine + 2-Oxoglutarate <=> 3-Oxopropanoate + L-Glutamate (R00908, EC 2.6.1.120, 2.6.1.19). Catalysed by 4-aminobutyrate aminotransferase / (S)-3-amino-2-methylpropionate transaminase / 5-aminovalerate transaminase: BSM4216_1876; beta-alanine---2-oxoglutarate transaminase: BSM4216_2471.
  Propanoyl-CoA <=> 2-Methylacetoacetyl-CoA. Propanoyl-CoA + Acetyl-CoA <=> CoA + 2-Methylacetoacetyl-CoA (R00927, EC 2.3.1.16). Catalysed by acetyl-CoA acyltransferase: BSM4216_3124.
  Propanoyl-CoA <=> Enzyme N6-(S-propyldihydrolipoyl)lysine. Propanoyl-CoA + Enzyme N6-(dihydrolipoyl)lysine <=> CoA + Enzyme N6-(S-propyldihydrolipoyl)lysine (R10998, EC 2.3.1.168). Catalysed by 2-oxoisovalerate dehydrogenase E2 component (dihydrolipoyl transacylase): BSM4216_2488.
  L-Glutamate <=> L-Glutamine. L-Glutamine + H2O <=> L-Glutamate + Ammonia (R00256, EC 3.5.1.2, 6.3.5.5). Catalysed by glutaminase: BSM4216_1753; carbamoyl-phosphate synthase large subunit: BSM4216_1514, BSM4216_3291; carbamoyl-phosphate synthase small subunit: BSM4216_1513; phosphoribosylformylglycinamidine synthase subunit PurQ / glutaminase: BSM4216_3428.
  2-Oxoglutaramate <=> 2-Oxoglutarate. 2-Oxoglutaramate + H2O <=> 2-Oxoglutarate + Ammonia (R00269, EC 3.5.1.3). Catalysed by omega-amidase: BSM4216_3454.
  L-Glutamate <=> D-Glutamate (R00260, EC 5.1.1.3). Catalysed by glutamate racemase: BSM4216_2791.
  2-Oxoglutarate <=> L-Glutamate. 2 L-Glutamate + NADP+ <=> L-Glutamine + 2-Oxoglutarate + NADPH + H+ (R00114, EC 1.4.1.13). Catalysed by glutamate synthase (NADPH) large chain: BSM4216_0757; glutamate synthase (NADPH) small chain: BSM4216_0755.
  L-Glutamate <=> (S)-1-Pyrroline-5-carboxylate. (S)-1-Pyrroline-5-carboxylate + NAD+ + 2 H2O <=> L-Glutamate + NADH + H+ (R00707, EC 1.2.1.88). Catalysed by 1-pyrroline-5-carboxylate dehydrogenase: BSM4216_3042.
  2-Oxoglutarate <=> L-Glutamate. L-Glutamate + NAD+ + H2O <=> 2-Oxoglutarate + Ammonia + NADH + H+ (R00243, EC 1.4.1.2). Catalysed by glutamate dehydrogenase: BSM4216_3041.
  L-erythro-4-Hydroxyglutamate <=> L-1-Pyrroline-3-hydroxy-5-carboxylate. L-1-Pyrroline-3-hydroxy-5-carboxylate + NAD+ + 2 H2O <=> L-erythro-4-Hydroxyglutamate + NADH + H+ (R04444, EC 1.2.1.88). Catalysed by 1-pyrroline-5-carboxylate dehydrogenase: BSM4216_3042.
  L-erythro-4-Hydroxyglutamate <=> L-1-Pyrroline-3-hydroxy-5-carboxylate. L-1-Pyrroline-3-hydroxy-5-carboxylate + NADP+ + 2 H2O <=> L-erythro-4-Hydroxyglutamate + NADPH + H+ (R04445, EC 1.2.1.88). Catalysed by 1-pyrroline-5-carboxylate dehydrogenase: BSM4216_3042.
  L-erythro-4-Hydroxyglutamate <=> L-4-Hydroxyglutamate semialdehyde. L-erythro-4-Hydroxyglutamate + NADH + H+ <=> L-4-Hydroxyglutamate semialdehyde + NAD+ + H2O (R05051, EC 1.2.1.88). Catalysed by 1-pyrroline-5-carboxylate dehydrogenase: BSM4216_3042.
  (4R)-4-Hydroxy-2-oxoglutarate <=> L-erythro-4-Hydroxyglutamate. D-Aspartate + (4R)-4-Hydroxy-2-oxoglutarate <=> Oxaloacetate + L-erythro-4-Hydroxyglutamate (R05053, EC 2.6.1.21). Catalysed by D-alanine transaminase: BSM4216_2941.
  Glyoxylate <=> Glycolate. Glycolate + Acceptor <=> Glyoxylate + Reduced acceptor (R00476, EC 1.1.99.14). Catalysed by glycolate dehydrogenase FAD-linked subunit: BSM4216_0353, BSM4216_2161; glycolate dehydrogenase iron-sulfur subunit: BSM4216_0354, BSM4216_2162.
  Pyridoxine <=> Pyridoxine phosphate. ATP + Pyridoxine <=> ADP + Pyridoxine phosphate (R01909, EC 2.7.1.35). Catalysed by pyridoxine kinase: BSM4216_2456.
  alpha-Aminopropiononitrile <=> Alanine. alpha-Aminopropiononitrile + 2 H2O <=> Alanine + Ammonia (R03542, EC 3.5.5.1). Catalysed by nitrilase: BSM4216_0250, BSM4216_0628.
  gamma-Amino-gamma-cyanobutanoate <=> Glutamate. gamma-Amino-gamma-cyanobutanoate + 2 H2O <=> Glutamate + Ammonia (R01887, EC 3.5.5.1). Catalysed by nitrilase: BSM4216_0250, BSM4216_0628.
  Acetate <=> Acetyl adenylate. ATP + Acetate <=> Diphosphate + Acetyl adenylate (R00316, EC 6.2.1.1). Catalysed by acetyl-CoA synthetase: BSM4216_2895, BSM4216_2909.
  Acetyl adenylate <=> Acetyl-CoA. Acetyl adenylate + CoA <=> AMP + Acetyl-CoA (R00236, EC 6.2.1.1). Catalysed by acetyl-CoA synthetase: BSM4216_2895, BSM4216_2909.
  Acetaldehyde <=> Acetate. Acetaldehyde + NAD+ + H2O <=> Acetate + NADH + H+ (R00710, EC 1.2.1.3). Catalysed by aldehyde dehydrogenase (NAD+): BSM4216_1665.
  Pyruvate <=> (R)-Lactate. (R)-Lactate + 2 Ferricytochrome c <=> Pyruvate + 2 Ferrocytochrome c + 2 H+ (R00197, EC 1.1.2.4). Catalysed by D-lactate dehydrogenase (cytochrome): BSM4216_3668.
  Acetyl phosphate <=> Acetate. Acetyl phosphate + H2O <=> Acetate + Orthophosphate (R00317, EC 3.6.1.7). Catalysed by acylphosphatase: BSM4216_2075.
  Pyruvate <=> (S)-Lactate. (S)-Lactate + NAD+ <=> Pyruvate + NADH + H+ (R00703, EC 1.1.1.27). Catalysed by L-lactate dehydrogenase: BSM4216_1297.
  Pyruvate <=> L-Cysteine. L-Cysteine + H2O <=> Hydrogen sulfide + Pyruvate + Ammonia (R00782, EC 4.4.1.1, 4.4.1.13). Catalysed by cysteine-S-conjugate beta-lyase: BSM4216_1340; cysteine-S-conjugate beta-lyase: BSM4216_3048; cystathionine gamma-lyase / homocysteine desulfhydrase: BSM4216_1794.
  L-Cystine <=> Thiocysteine. L-Cystine + H2O <=> Pyruvate + Ammonia + Thiocysteine (R02408, EC 4.4.1.1, 4.4.1.13). Catalysed by cysteine-S-conjugate beta-lyase: BSM4216_1340; cysteine-S-conjugate beta-lyase: BSM4216_3048; cystathionine gamma-lyase / homocysteine desulfhydrase: BSM4216_1794.
  Pyruvate <=> D-Alanine. D-Alanine + 2-Oxoglutarate <=> Pyruvate + D-Glutamate (R01148, EC 2.6.1.21). Catalysed by D-alanine transaminase: BSM4216_2941.
  D-Alanine <=> D-Alanyl-D-alanine. ATP + 2 D-Alanine <=> ADP + Orthophosphate + D-Alanyl-D-alanine (R01150, EC 6.3.2.4). Catalysed by D-alanine-D-alanine ligase: BSM4216_3527.
  Pyruvate <=> D-Alanine. D-Amino acid + Pyruvate <=> 2-Oxo acid + D-Alanine (R01344, EC 2.6.1.21). Catalysed by D-alanine transaminase: BSM4216_2941.
  L-Cysteine + [Enzyme]-cysteine <=> [Enzyme]-S-sulfanylcysteine. [Enzyme]-cysteine + L-Cysteine <=> [Enzyme]-S-sulfanylcysteine + L-Alanine (R07460, EC 2.8.1.7). Catalysed by cysteine desulfurase: BSM4216_2687, BSM4216_2731, BSM4216_2898.
  Phosphoenolpyruvate <=> Pyruvate. Nucleoside triphosphate + Pyruvate <=> NDP + Phosphoenolpyruvate (R02320, EC 2.7.1.40). Catalysed by pyruvate kinase: BSM4216_2858.
  Oxaloacetate <=> L-Aspartate. L-Aspartate + H2O + Oxygen <=> Oxaloacetate + Ammonia + Hydrogen peroxide (R00357, EC 1.4.3.16). Catalysed by L-aspartate oxidase: BSM4216_2730.
  Glyoxylate <=> Glycolate. Glycolate + NAD+ <=> Glyoxylate + NADH + H+ (R00717, EC 1.1.1.26). Catalysed by glyoxylate reductase: BSM4216_1900.
  2-Oxoglutarate <=> Succinyl-CoA. 2-Oxoglutarate + CoA + NAD+ <=> Succinyl-CoA + CO2 + NADH + H+ (R08549, EC 1.2.1.105). Catalysed by 2-oxoglutarate dehydrogenase E1 component: BSM4216_2095; dihydrolipoyl dehydrogenase: BSM4216_0609, BSM4216_1418, BSM4216_2491; 2-oxoglutarate dehydrogenase E2 component (dihydrolipoamide succinyltransferase): BSM4216_2094.
  D-Glutamate <=> D-Glutamine. D-Glutamine + H2O <=> D-Glutamate + Ammonia (R01579, EC 3.5.1.2). Catalysed by glutaminase: BSM4216_1753; phosphoribosylformylglycinamidine synthase subunit PurQ / glutaminase: BSM4216_3428.
  5'-Methylthioadenosine <=> 5'-S-Methyl-5'-thioinosine. 5'-Methylthioadenosine + H2O <=> 5'-S-Methyl-5'-thioinosine + Ammonia (R09660, EC 3.5.4.31). Catalysed by 5-methylthioadenosine/S-adenosylhomocysteine deaminase: BSM4216_2152.
  2-Hydroxy-2,4-pentadienoate <=> 2-Hydroxy-6-oxoocta-2,4,7-trienoate. 2-Hydroxy-6-oxoocta-2,4,7-trienoate + H2O <=> 2-Hydroxy-2,4-pentadienoate + Acrylic acid (R05362, EC 3.7.1.9). Catalysed by 2-hydroxymuconate-semialdehyde hydrolase: BSM4216_1785.
  2-Hydroxy-6-oxoocta-2,4,7-trienoate <=> 3-Vinylcatechol. 3-Vinylcatechol + Oxygen <=> 2-Hydroxy-6-oxoocta-2,4,7-trienoate (R05404, EC 1.13.11.2). Catalysed by catechol 2,3-dioxygenase: BSM4216_0736, BSM4216_1778; catechol 2,3-dioxygenase: BSM4216_1287.
  2-Methylpropanoyl-CoA <=> 2-Methylprop-2-enoyl-CoA. 2-Methylpropanoyl-CoA + Acceptor <=> 2-Methylprop-2-enoyl-CoA + Reduced acceptor (R02661, EC 1.3.8.1, 1.3.8.7). Catalysed by butyryl-CoA dehydrogenase: BSM4216_3703; acyl-CoA dehydrogenase: BSM4216_1651.
  (S)-Methylmalonate semialdehyde <=> Propanoyl-CoA. (S)-Methylmalonate semialdehyde + CoA + NAD+ <=> Propanoyl-CoA + CO2 + NADH + H+ (R00935, EC 1.2.1.27). Catalysed by malonate-semialdehyde dehydrogenase (acetylating) / methylmalonate-semialdehyde dehydrogenase: BSM4216_1803.
  (S)-Methylmalonate semialdehyde <=> Methylmalonate. (S)-Methylmalonate semialdehyde + NAD+ + H2O <=> Methylmalonate + NADH + H+ (R03869, EC 1.2.1.3). Catalysed by aldehyde dehydrogenase (NAD+): BSM4216_1665.
  (S)-Methylmalonate semialdehyde <=> L-3-Aminoisobutanoate. L-3-Aminoisobutanoate + 2-Oxoglutarate <=> (S)-Methylmalonate semialdehyde + L-Glutamate (R04188, EC 2.6.1.22). Catalysed by 4-aminobutyrate aminotransferase / (S)-3-amino-2-methylpropionate transaminase / 5-aminovalerate transaminase: BSM4216_1876.
  2-Methylpropanoyl-CoA <=> [Dihydrolipoyllysine-residue (2-methylpropanoyl)transferase] S-(2-methylpropanoyl)dihydrolipoyllysine. 2-Methylpropanoyl-CoA + Enzyme N6-(dihydrolipoyl)lysine <=> CoA + [Dihydrolipoyllysine-residue (2-methylpropanoyl)transferase] S-(2-methylpropanoyl)dihydrolipoyllysine (R02662, EC 2.3.1.168). Catalysed by 2-oxoisovalerate dehydrogenase E2 component (dihydrolipoyl transacylase): BSM4216_2488.
  D-Phenylalanine <=> Phenylpyruvate. D-Phenylalanine + 2-Oxoglutarate <=> Phenylpyruvate + D-Glutamate (R01582, EC 2.6.1.21). Catalysed by D-alanine transaminase: BSM4216_2941.
  2-Phenylacetamide <=> Phenylacetic acid. 2-Phenylacetamide + H2O <=> Phenylacetic acid + Ammonia (R02540, EC 3.5.1.4). Catalysed by amidase: BSM4216_2351.
  4-Hydroxyphenylacetate <=> 3,4-Dihydroxyphenylacetate. 4-Hydroxyphenylacetate + Oxygen + NADH + H+ <=> 3,4-Dihydroxyphenylacetate + NAD+ + H2O (R02698, EC 1.14.14.9). Catalysed by 4-hydroxyphenylacetate 3-monooxygenase: BSM4216_0733, BSM4216_2177.
  Itaconate <=> Itaconyl-CoA. ATP + Itaconate + CoA <=> ADP + Orthophosphate + Itaconyl-CoA (R02404, EC 6.2.1.5). Catalysed by succinyl-CoA synthetase alpha subunit: BSM4216_1568; succinyl-CoA synthetase beta subunit: BSM4216_1567.
  Glycerone phosphate <=> Methylglyoxal. Glycerone phosphate <=> Methylglyoxal + Orthophosphate (R01016, EC 4.2.3.3). Catalysed by methylglyoxal synthase: BSM4216_2319.
  2-Deoxy-5-keto-D-gluconic acid 6-phosphate <=> 2-Deoxy-5-keto-D-gluconic acid. 2-Deoxy-5-keto-D-gluconic acid + ATP <=> 2-Deoxy-5-keto-D-gluconic acid 6-phosphate + ADP (R05661, EC 2.7.1.92). Catalysed by 5-dehydro-2-deoxygluconokinase: BSM4216_1802.
  GTP <=> Guanosine 3'-diphosphate 5'-triphosphate. ATP + GTP <=> AMP + Guanosine 3'-diphosphate 5'-triphosphate (R00429, EC 2.7.6.5). Catalysed by GTP diphosphokinase / guanosine-3',5'-bis(diphosphate) 3'-diphosphatase: BSM4216_2701; GTP pyrophosphokinase: BSM4216_1126.
  Guanosine 3',5'-bis(diphosphate) <=> GDP. Guanosine 3',5'-bis(diphosphate) + H2O <=> GDP + Diphosphate (R00336, EC 3.1.7.2). Catalysed by GTP diphosphokinase / guanosine-3',5'-bis(diphosphate) 3'-diphosphatase: BSM4216_2701.
  GDP <=> GTP. GTP + Pyruvate <=> GDP + Phosphoenolpyruvate (R00430, EC 2.7.1.40). Catalysed by pyruvate kinase: BSM4216_2858.
  Guanine <=> GMP. GMP + Diphosphate <=> Guanine + 5-Phospho-alpha-D-ribose 1-diphosphate (R01229, EC 2.4.2.22, 2.4.2.8). Catalysed by hypoxanthine phosphoribosyltransferase: BSM4216_0078; xanthine phosphoribosyltransferase: BSM4216_2283.
  Xanthine <=> Xanthosine 5'-phosphate. Xanthosine 5'-phosphate + Diphosphate <=> Xanthine + 5-Phospho-alpha-D-ribose 1-diphosphate (R02142, EC 2.4.2.22, 2.4.2.8). Catalysed by hypoxanthine phosphoribosyltransferase: BSM4216_0078; xanthine phosphoribosyltransferase: BSM4216_2283.
  Xanthosine <=> Xanthine. Xanthosine + Orthophosphate <=> Xanthine + alpha-D-Ribose 1-phosphate (R02297, EC 2.4.2.1). Catalysed by purine-nucleoside phosphorylase: BSM4216_2221.
  dGTP <=> dGMP. dGTP + H2O <=> dGMP + Diphosphate (R01855, EC 3.6.1.-). Catalysed by XTP/dITP diphosphohydrolase: BSM4216_2788.
  Deoxyguanosine <=> Guanine. Deoxyguanosine + Orthophosphate <=> Guanine + 2-Deoxy-D-ribose 1-phosphate (R01969, EC 2.4.2.1). Catalysed by purine-nucleoside phosphorylase: BSM4216_2221.
  Dihydrofolate <=> Folate. Dihydrofolate + NAD+ <=> Folate + NADH + H+ (R02235, EC 1.5.1.3). Catalysed by dihydrofolate reductase: BSM4216_2253.
  Folate <=> Tetrahydrofolate. Tetrahydrofolate + 2 NAD+ <=> Folate + 2 NADH + 2 H+ (R00937, EC 1.5.1.3). Catalysed by dihydrofolate reductase: BSM4216_2253.
  Folinic acid <=> 5,10-Methenyltetrahydrofolate. ATP + Folinic acid + H+ <=> ADP + Orthophosphate + 5,10-Methenyltetrahydrofolate (R02301, EC 6.3.3.2). Catalysed by 5-formyltetrahydrofolate cyclo-ligase: BSM4216_2565.
  Tetrahydrofolate <=> 10-Formyltetrahydrofolate. L-Methionyl-tRNA + 10-Formyltetrahydrofolate <=> Tetrahydrofolate + N-Formylmethionyl-tRNA (R03940, EC 2.1.2.9). Catalysed by methionyl-tRNA formyltransferase: BSM4216_1528.
  Tetrahydrofolate <=> 5,10-Methenyltetrahydrofolate. 5'-Phosphoribosylglycinamide + 5,10-Methenyltetrahydrofolate + H2O <=> 5'-Phosphoribosyl-N-formylglycinamide + Tetrahydrofolate (R04326, EC 2.1.2.2). Catalysed by phosphoribosylglycinamide formyltransferase 1: BSM4216_3424.
  Folate <=> Tetrahydrofolate. Tetrahydrofolate + 2 NADP+ <=> Folate + 2 NADPH + 2 H+ (R00940, EC 1.5.1.3). Catalysed by dihydrofolate reductase: BSM4216_2253.
  Dihydrofolate <=> Folate. Dihydrofolate + NADP+ <=> Folate + NADPH + H+ (R02236, EC 1.5.1.3). Catalysed by dihydrofolate reductase: BSM4216_2253.
  L-Methionine <=> Methanethiol. O-Acetyl-L-homoserine + Methanethiol <=> L-Methionine + Acetate (R00651, EC 2.5.1.49). Catalysed by O-acetylhomoserine (thiol)-lyase: BSM4216_1841, BSM4216_2047.
  P1,P4-Bis(5'-adenosyl)tetraphosphate <=> ADP. P1,P4-Bis(5'-adenosyl)tetraphosphate + H2O <=> 2 ADP (R00125, EC 3.6.1.41). Catalysed by bis(5'-nucleosyl)-tetraphosphatase (symmetrical): BSM4216_2650.
